EC_HMR_wBiomass (SysBioChalmers/EnzymeConstrained_humanModels): Reactions with no subsystem (part 13 of 18)
Organism: Homo sapiens
5179 reactions.

reaction | equation | compartment | EC | gene rule | PMID
(No1) | 17alpha-hydroxyprogesterone [endoplasmic reticulum] + H+ [endoplasmic reticulum] + NADPH [endoplasmic reticulum] + 0.5 O2 [endoplasmic reticulum] + 6.94444e-05 prot_P05093 [peroxisome] => 4-androstene-3,17-dione [endoplasmic reticulum] + acetaldehyde [endoplasmic reticulum] + H2O [endoplasmic reticulum] + NADP+ [endoplasmic reticulum] | several | - | - | -
(arm) | 4-androstene-3,17-dione + H+ + NADPH + 2 O2 => pmet_HMR_7940 | endoplasmic reticulum | - | - | -
(arm) | 4-androstene-3,17-dione + H+ + NADH => pmet_HMR_7955 | endoplasmic reticulum | - | - | -
(arm) | 4-androstene-3,17-dione + H+ + NADPH => pmet_HMR_1974 | endoplasmic reticulum | - | - | -
(arm) | 4-androstene-3,17-dione + H+ + NADPH => pmet_HMR_2015 | endoplasmic reticulum | - | - | -
(reversible) (arm) | 4-androstene-3,17-dione + acetate + H2O + NADP+ => pmet_HMR_1987_REV | endoplasmic reticulum | - | - | -
(arm) | 17alpha-hydroxypregnenolone + NAD+ => pmet_HMR_7939 | endoplasmic reticulum | - | - | -
(arm) | H+ + NADPH + 2 O2 + testosterone => pmet_HMR_7941 | endoplasmic reticulum | - | - | -
(arm) | testosterone + UDP-glucuronate => pmet_HMR_7959 | endoplasmic reticulum | - | - | -
(arm) | estrone + UDP-glucuronate => pmet_HMR_7962 | endoplasmic reticulum | - | - | -
(arm) | androsterone + UDP-glucuronate => pmet_HMR_7965 | endoplasmic reticulum | - | - | -
(arm) | estrone + H+ + NADH => pmet_HMR_7968 | endoplasmic reticulum | - | - | -
(arm) | 16alpha-hydroxydehydroepiandrosterone + H+ + NADH => pmet_HMR_7971 | endoplasmic reticulum | - | - | -
(arm) | 16alpha-hydroxydehydroepiandrosterone + H+ + NADPH => pmet_HMR_7972 | endoplasmic reticulum | - | - | -
(arm) | etiocholanolone + UDP-glucuronate => pmet_HMR_7980 | endoplasmic reticulum | - | - | -
(arm) | estriol + UDP-glucuronate => pmet_HMR_7984 | endoplasmic reticulum | - | - | -
(arm) | 5-alpha-dihydrotestosterone + UDP-glucuronate => pmet_HMR_7987 | endoplasmic reticulum | - | - | -
(arm) | 17alpha-hydroxypregnenolone + H+ + NADPH + O2 => pmet_HMR_1960 | endoplasmic reticulum | - | - | -
(arm) | 5-androstene-3,17-dione + H+ + NAD+ => pmet_HMR_1970 | cytosol | - | - | -
(arm) | 5-androstene-3,17-dione + H+ + NAD+ => pmet_HMR_1971 | endoplasmic reticulum | - | - | -
(arm) | 4-androstene-3,17-dione + H+ + NADPH => pmet_HMR_1973 | cytosol | - | - | -
(arm) | H+ + NADPH + testosterone => pmet_HMR_1976 | cytosol | - | - | -
(arm) | H+ + NADPH + testosterone => pmet_HMR_1977 | endoplasmic reticulum | - | - | -
(arm) | pregn-5-ene-3,20-dione-17-ol => pmet_HMR_1983 | cytosol | - | - | -
(arm) | 5alpha-androstane-3,17-dione + H+ + NADH => pmet_HMR_2016 | cytosol | - | - | -
(arm) | 5alpha-androstane-3,17-dione + H+ + NADH => pmet_HMR_2017 | endoplasmic reticulum | - | - | -
(arm) | 5alpha-androstane-3,17-dione + H+ + NADPH => pmet_HMR_2018 | cytosol | - | - | -
(arm) | 5alpha-androstane-3,17-dione + H+ + NADPH => pmet_HMR_2019 | endoplasmic reticulum | - | - | -
(arm) | 5-alpha-dihydrotestosterone + NADH => pmet_HMR_2022 | cytosol | - | - | -
(arm) | 5-alpha-dihydrotestosterone + NADH => pmet_HMR_2024 | endoplasmic reticulum | - | - | -
(arm) | isopentenyl-pPP => pmet_HMR_1454 | cytosol | - | - | -
(No1) | 4,4-dimethyl-14alpha-formyl-5alpha-cholesta-8,24-dien-3beta-ol [cytosol] + H+ [cytosol] + NADPH [cytosol] + O2 [cytosol] + 24.8016 prot_Q16850 [peroxisome] => 4,4-dimethyl-5alpha-cholesta-8,14,24-trien-3beta-ol [cytosol] + formate [cytosol] + H2O [cytosol] + NADP+ [cytosol] | several | - | - | -
(arm) | 4,4-dimethyl-5alpha-cholesta-8,14,24-trien-3beta-ol + H+ + NADPH => pmet_HMR_1484 | cytosol | - | - | -
(arm) | formate + NAD+ => pmet_HMR_8758 | cytosol | - | - | -
(arm) | 14-demethyllanosterol + H+ + NADPH + O2 => pmet_HMR_1490 | cytosol | - | - | -
(arm) | 4alpha-hydroxymethyl-4beta-methyl-5alpha-cholesta-8,24-dien-3beta-ol + H+ + NADPH + O2 => pmet_HMR_1493 | cytosol | - | - | -
(arm) | 4alpha-formyl-4beta-methyl-5alpha-cholesta-8,24-dien-3beta-ol + H+ + NADPH + O2 => pmet_HMR_1494 | cytosol | - | - | -
(arm) | 4alpha-carboxy-4beta-methyl-5alpha-cholesta-8,24-dien-3beta-ol + NADP+ => pmet_HMR_1495 | cytosol | - | - | -
(arm) | 4alpha-methylzymosterol + H+ + NADPH + O2 => pmet_HMR_1502 | cytosol | - | - | -
(arm) | 4alpha-hydroxymethyl-5alpha-cholesta-8,24-dien-3beta-ol + H+ + NADPH + O2 => pmet_HMR_1503 | cytosol | - | - | -
(arm) | 4alpha-formyl-5alpha-cholesta-8,24-dien-3beta-ol + H+ + NADPH + O2 => pmet_HMR_1504 | cytosol | - | - | -
(No1) | 4,4-dimethyl-14alpha-formyl-5alpha-cholesta-8-en-3beta-ol [cytosol] + H+ [cytosol] + NADPH [cytosol] + O2 [cytosol] + 24.8016 prot_Q16850 [peroxisome] => 4,4-dimethyl-5alpha-cholesta-8,14-dien-3-beta-ol [cytosol] + formate [cytosol] + H2O [cytosol] + NADP+ [cytosol] | several | - | - | -
(arm) | 4,4-dimethyl-5alpha-cholesta-8,14-dien-3-beta-ol + H+ + NADPH => pmet_HMR_1540 | cytosol | - | - | -
(arm) | 4,4-dimethyl-5alpha-cholesta-8-en-3-beta-ol + H+ + NADPH + O2 => pmet_HMR_1543 | cytosol | - | - | -
(arm) | 4alpha-hydroxymethyl-4beta-methyl-5alpha-cholesta-8-en-3beta-ol + H+ + NADPH + O2 => pmet_HMR_1544 | cytosol | - | - | -
(arm) | 4alpha-formyl-4beta-methyl-5alpha-cholesta-8-en-3beta-ol + H+ + NADPH + O2 => pmet_HMR_1545 | cytosol | - | - | -
(arm) | 4alpha-methyl-cholesta-8-enol + H+ + NADPH + O2 => pmet_HMR_1548 | cytosol | - | - | -
(arm) | 4alpha-hydroxymethyl-5alpha-cholesta-8-en-3beta-ol + H+ + NADPH + O2 => pmet_HMR_1549 | cytosol | - | - | -
(arm) | 4alpha-formyl-5alpha-cholesta-8-en-3beta-ol + H+ + NADPH + O2 => pmet_HMR_1550 | cytosol | - | - | -
(arm) | dimethylallyl-PP + isopentenyl-pPP => pmet_HMR_1457 | cytosol | - | - | -
(arm) | geranyl-PP + isopentenyl-pPP => pmet_HMR_1460 | cytosol | - | - | -
(arm) | HMG-CoA => pmet_HMR_1577 | mitochondria | - | - | -
(arm) | 2 H+ + O2 + testosterone => pmet_HMR_2029 | cytosol | - | - | -
(arm) | 19-hydroxytestosterone + 2 H+ + O2 => pmet_HMR_2030 | cytosol | - | - | -
(arm) | 19-oxo-testosterone + 2 H+ + O2 => pmet_HMR_2031 | cytosol | - | - | -
(arm) | 4-androstene-3,17-dione + 2 H+ + O2 => pmet_HMR_2032 | cytosol | - | - | -
(arm) | 19-hydroxyandrostenedione + 2 H+ + O2 => pmet_HMR_2033 | cytosol | - | - | -
(arm) | 19-oxoandrostenedione + 2 H+ + O2 => pmet_HMR_2034 | cytosol | - | - | -
(arm) | estrone + H+ + NADPH => pmet_HMR_2036 | cytosol | - | - | -
(arm) | estrone 3-sulfate + H2O => pmet_HMR_2038 | cytosol | - | - | -
(arm) | estradiol-17beta + H+ + NADPH + O2 => pmet_HMR_2042 | cytosol | - | - | -
(arm) | estradiol-17beta + H+ + NADPH + O2 => pmet_HMR_2043 | endoplasmic reticulum | - | - | -
(arm) | 2-hydroxy-3-methoxy-17beta-estradiol + SAH => pmet_HMR_2044 | cytosol | - | - | -
(arm) | 2-hydroxyestradiol-17beta + SAM => pmet_HMR_2045 | cytosol | - | - | -
(arm) | 4-hydroxy-17beta-estradiol + SAM => pmet_HMR_2048 | cytosol | - | - | -
(arm) | 4-hydroxyestrone + SAM => pmet_HMR_2052 | cytosol | - | - | -
(arm) | estrone + H+ + NADPH + O2 => pmet_HMR_2053 | cytosol | - | - | -
(arm) | estrone + H+ + NADPH + O2 => pmet_HMR_2054 | endoplasmic reticulum | - | - | -
(arm) | 2-hydroxyestrone + SAM => pmet_HMR_2058 | cytosol | - | - | -
(arm) | 2-hydroxyestrone + SAM => pmet_HMR_2059 | endoplasmic reticulum | - | - | -
(arm) | 2-hydroxy-3-methoxyestrone + SAH => pmet_HMR_2060 | cytosol | - | - | -
(arm) | 2-hydroxyestrone + H2O2 => pmet_HMR_2061 | cytosol | - | - | -
(arm) | 2-hydroxyestrone + H2O2 => pmet_HMR_2062 | lysosome | - | - | -
(arm) | 2-hydroxyestrone + H2O2 => pmet_HMR_2063 | endoplasmic reticulum | - | - | -
(arm) | 2-hydroxyestrone-1-S-glutathione => pmet_HMR_2068 | cytosol | - | - | -
(arm) | 2-hydroxyestrone-1-S-glutathione => pmet_HMR_2069 | mitochondria | - | - | -
(arm) | 2-hydroxyestrone-1-S-glutathione => pmet_HMR_2070 | endoplasmic reticulum | - | - | -
(arm) | 2-hydroxyestrone-4-S-glutathione => pmet_HMR_2072 | cytosol | - | - | -
(arm) | 2-hydroxyestrone-4-S-glutathione => pmet_HMR_2073 | mitochondria | - | - | -
(arm) | 2-hydroxyestrone-4-S-glutathione => pmet_HMR_2074 | endoplasmic reticulum | - | - | -
(arm) | 4-hydroxyestrone + H2O2 => pmet_HMR_2076 | cytosol | - | - | -
(arm) | 4-hydroxyestrone + H2O2 => pmet_HMR_2077 | lysosome | - | - | -
(arm) | 4-hydroxyestrone + H2O2 => pmet_HMR_2078 | endoplasmic reticulum | - | - | -
(arm) | 4-hydroxyestrone-2-S-glutathione => pmet_HMR_2083 | cytosol | - | - | -
(arm) | 4-hydroxyestrone-2-S-glutathione => pmet_HMR_2084 | mitochondria | - | - | -
(arm) | 4-hydroxyestrone-2-S-glutathione => pmet_HMR_2085 | endoplasmic reticulum | - | - | -
(arm) | 17beta-estradiol-3,4-semiquinone + 2 H2O => pmet_HMR_2088 | cytosol | - | - | -
(arm) | 17beta-estradiol-3,4-semiquinone + 2 H2O => pmet_HMR_2089 | lysosome | - | - | -
(arm) | 17beta-estradiol-3,4-quinone + GSH => pmet_HMR_2095 | cytosol | - | - | -
(arm) | 17beta-estradiol-3,4-quinone + GSH => pmet_HMR_2096 | mitochondria | - | - | -
(arm) | 17beta-estradiol-3,4-quinone + GSH => pmet_HMR_2097 | endoplasmic reticulum | - | - | -
(arm) | 17beta-estradiol-2,3-semiquinone + 2 H+ + H2O => pmet_HMR_2099 | cytosol | - | - | -
(arm) | 17beta-estradiol-2,3-semiquinone + 2 H+ + H2O => pmet_HMR_2100 | lysosome | - | - | -
(arm) | 17beta-estradiol-2,3-quinone + GSH => pmet_HMR_2106 | cytosol | - | - | -
(arm) | 17beta-estradiol-2,3-quinone + GSH => pmet_HMR_2107 | mitochondria | - | - | -
(arm) | 17beta-estradiol-2,3-quinone + GSH => pmet_HMR_2108 | endoplasmic reticulum | - | - | -
(arm) | 17beta-estradiol-2,3-quinone + GSH => pmet_HMR_2110 | cytosol | - | - | -
(arm) | 17beta-estradiol-2,3-quinone + GSH => pmet_HMR_2111 | mitochondria | - | - | -
(arm) | 17beta-estradiol-2,3-quinone + GSH => pmet_HMR_2112 | endoplasmic reticulum | - | - | -
(arm) | cholesterol-ester-laur + H2O => pmet_HMR_3538 | lysosome | - | - | -
(arm) | cholesterol-ester-tridec + H2O => pmet_HMR_3539 | lysosome | - | - | -
(arm) | cholesterol-ester-myrist + H2O => pmet_HMR_3540 | lysosome | - | - | -
(arm) | cholesterol-ester-9-tetrade + H2O => pmet_HMR_3541 | lysosome | - | - | -
(arm) | cholesterol-ester-7-tetrade + H2O => pmet_HMR_3542 | lysosome | - | - | -
(arm) | cholesterol-ester-5-tetra + H2O => pmet_HMR_3543 | lysosome | - | - | -
(arm) | cholesterol-ester-penta + H2O => pmet_HMR_3544 | lysosome | - | - | -
(arm) | cholesterol-ester-palm + H2O => pmet_HMR_3545 | lysosome | - | - | -
(arm) | cholesterol-ester-7-hexa + H2O => pmet_HMR_3546 | lysosome | - | - | -
(arm) | cholesterol-ester-palmn + H2O => pmet_HMR_3547 | lysosome | - | - | -
(arm) | cholesterol-ester-hepta + H2O => pmet_HMR_3548 | lysosome | - | - | -
(arm) | cholesterol-ester-10-hepta + H2O => pmet_HMR_3549 | lysosome | - | - | -
(arm) | cholesterol-ester-9-heptade + H2O => pmet_HMR_3550 | lysosome | - | - | -
(arm) | cholesterol-ester-stea + H2O => pmet_HMR_3551 | lysosome | - | - | -
(arm) | cholesterol-ester-ol + H2O => pmet_HMR_3552 | lysosome | - | - | -
(arm) | cholesterol-ester-13-octade + H2O => pmet_HMR_3553 | lysosome | - | - | -
(arm) | cholesterol-ester-cis-vac + H2O => pmet_HMR_3554 | lysosome | - | - | -
(arm) | cholesterol-ester-9-octa + H2O => pmet_HMR_3555 | lysosome | - | - | -
(arm) | cholesterol-ester-7-octade + H2O => pmet_HMR_3556 | lysosome | - | - | -
(arm) | cholesterol-ester-6,9-octa + H2O => pmet_HMR_3557 | lysosome | - | - | -
(arm) | cholesterol-ester-nanode + H2O => pmet_HMR_3558 | lysosome | - | - | -
(arm) | cholesterol-ester-eico + H2O => pmet_HMR_3559 | lysosome | - | - | -
(arm) | cholesterol-ester-13-eicose + H2O => pmet_HMR_3560 | lysosome | - | - | -
(arm) | cholesterol-ester-11-eico + H2O => pmet_HMR_3561 | lysosome | - | - | -
(arm) | cholesterol-ester-9-eicose + H2O => pmet_HMR_3562 | lysosome | - | - | -
(arm) | cholesterol-ester-8,11-eico + H2O => pmet_HMR_3563 | lysosome | - | - | -
(arm) | cholesterol-ester-5,8,11-eico + H2O => pmet_HMR_3564 | lysosome | - | - | -
(arm) | cholesterol-ester-heneico + H2O => pmet_HMR_3565 | lysosome | - | - | -
(arm) | cholesterol-ester-docosa + H2O => pmet_HMR_3566 | lysosome | - | - | -
(arm) | cholesterol-ester-13-docose + H2O => pmet_HMR_3567 | lysosome | - | - | -
(arm) | cholesterol-ester-11-docose + H2O => pmet_HMR_3568 | lysosome | - | - | -
(arm) | cholesterol-ester-trico + H2O => pmet_HMR_3569 | lysosome | - | - | -
(arm) | cholesterol-ester-tetraco + H2O => pmet_HMR_3570 | lysosome | - | - | -
(arm) | cholesterol-ester-15-tetra + H2O => pmet_HMR_3571 | lysosome | - | - | -
(arm) | cholesterol-ester-hexacosa + H2O => pmet_HMR_3572 | lysosome | - | - | -
(arm) | cholesterol-ester-hexecose + H2O => pmet_HMR_3573 | lysosome | - | - | -
(arm) | cholesterol-ester-linolen + H2O => pmet_HMR_3574 | lysosome | - | - | -
(arm) | cholesterol-ester-6,9,12,15-octa + H2O => pmet_HMR_3575 | lysosome | - | - | -
(arm) | cholesterol-ester-8,11,14,17-eico + H2O => pmet_HMR_3576 | lysosome | - | - | -
(arm) | cholesterol-ester-5,8,11,14,17-eico + H2O => pmet_HMR_3577 | lysosome | - | - | -
(arm) | cholesterol-ester-7,10,13,16,19-docosa + H2O => pmet_HMR_3578 | lysosome | - | - | -
(arm) | cholesterol-ester-9,12,15,18,21-tetra + H2O => pmet_HMR_3579 | lysosome | - | - | -
(arm) | cholesterol-ester-6,9,12,15,18,21-tetra + H2O => pmet_HMR_3580 | lysosome | - | - | -
(arm) | cholesterol-ester-4,7,10,13,16,19-doco + H2O => pmet_HMR_3581 | lysosome | - | - | -
(arm) | cholesterol-ester-11,14,17-eico + H2O => pmet_HMR_3582 | lysosome | - | - | -
(arm) | cholesterol-ester-13,16,19-doco + H2O => pmet_HMR_3583 | lysosome | - | - | -
(arm) | cholesterol-ester-10,13,16,19-docosa + H2O => pmet_HMR_3584 | lysosome | - | - | -
(arm) | cholesterol-ester-12,15,18,21-tetracosa + H2O => pmet_HMR_3585 | lysosome | - | - | -
(arm) | cholesterol-ester-lin + H2O => pmet_HMR_3586 | lysosome | - | - | -
(arm) | cholesterol-ester-gamma-lin + H2O => pmet_HMR_3587 | lysosome | - | - | -
(arm) | cholesterol-ester-dihomo-gamma + H2O => pmet_HMR_3588 | lysosome | - | - | -
(arm) | cholesterol-ester-arach + H2O => pmet_HMR_3589 | lysosome | - | - | -
(arm) | cholesterol-ester-7,10,13,16-docosa + H2O => pmet_HMR_3590 | lysosome | - | - | -
(arm) | cholesterol-ester-9,12,15,18-tetraco + H2O => pmet_HMR_3591 | lysosome | - | - | -
(arm) | cholesterol-ester-6,9,12,15,18-tetraco + H2O => pmet_HMR_3592 | lysosome | - | - | -
(arm) | cholesterol-ester-4,7,10,13,16-docosa + H2O => pmet_HMR_3593 | lysosome | - | - | -
(arm) | cholesterol-ester-11,14-eicosa + H2O => pmet_HMR_3594 | lysosome | - | - | -
(arm) | cholesterol-ester-13,16-docosa + H2O => pmet_HMR_3595 | lysosome | - | - | -
(arm) | cholesterol-ester-10,13,16-docosa + H2O => pmet_HMR_3596 | lysosome | - | - | -
(arm) | cholesterol + lauroyl-CoA => pmet_HMR_3625 | endoplasmic reticulum | - | - | -
(arm) | cholesterol + tridecanoyl-CoA => pmet_HMR_3626 | endoplasmic reticulum | - | - | -
(arm) | cholesterol + myristoyl-CoA => pmet_HMR_3627 | endoplasmic reticulum | - | - | -
(arm) | (9E)-tetradecenoyl-CoA + cholesterol => pmet_HMR_3628 | endoplasmic reticulum | - | - | -
(arm) | (7Z)-tetradecenoyl-CoA + cholesterol => pmet_HMR_3629 | endoplasmic reticulum | - | - | -
(arm) | 5-tetradecenoyl-CoA + cholesterol => pmet_HMR_3630 | endoplasmic reticulum | - | - | -
(arm) | cholesterol + pentadecanoyl-CoA => pmet_HMR_3631 | endoplasmic reticulum | - | - | -
(arm) | cholesterol + palmitoyl-CoA => pmet_HMR_3632 | endoplasmic reticulum | - | - | -
(arm) | 7-hexadecenoyl-CoA + cholesterol => pmet_HMR_3633 | endoplasmic reticulum | - | - | -
(arm) | cholesterol + palmitoleoyl-CoA => pmet_HMR_3634 | endoplasmic reticulum | - | - | -
(arm) | cholesterol + heptadecanoyl-CoA => pmet_HMR_3635 | endoplasmic reticulum | - | - | -
(arm) | (10Z)-heptadecenoyl-CoA + cholesterol => pmet_HMR_3636 | endoplasmic reticulum | - | - | -
(arm) | 9-heptadecenoyl-CoA + cholesterol => pmet_HMR_3637 | endoplasmic reticulum | - | - | -
(arm) | cholesterol + stearoyl-CoA => pmet_HMR_3638 | endoplasmic reticulum | - | - | -
(arm) | (13Z)-octadecenoyl-CoA + cholesterol => pmet_HMR_3639 | endoplasmic reticulum | - | - | -
(arm) | cholesterol + cis-vaccenoyl-CoA => pmet_HMR_3640 | endoplasmic reticulum | - | - | -
(arm) | cholesterol + oleoyl-CoA => pmet_HMR_3641 | endoplasmic reticulum | - | - | -
(arm) | (9E)-octadecenoyl-CoA + cholesterol => pmet_HMR_3642 | endoplasmic reticulum | - | - | -
(arm) | (7Z)-octadecenoyl-CoA + cholesterol => pmet_HMR_3643 | endoplasmic reticulum | - | - | -
(arm) | (6Z,9Z)-octadecadienoyl-CoA + cholesterol => pmet_HMR_3644 | endoplasmic reticulum | - | - | -
(arm) | cholesterol + nonadecanoyl-CoA => pmet_HMR_3645 | endoplasmic reticulum | - | - | -
(arm) | cholesterol + eicosanoyl-CoA => pmet_HMR_3646 | endoplasmic reticulum | - | - | -
(arm) | (13Z)-eicosenoyl-CoA + cholesterol => pmet_HMR_3647 | endoplasmic reticulum | - | - | -
(arm) | (11Z)-eicosenoyl-CoA + cholesterol => pmet_HMR_3648 | endoplasmic reticulum | - | - | -
(arm) | 9-eicosenoyl-CoA + cholesterol => pmet_HMR_3649 | endoplasmic reticulum | - | - | -
(arm) | (8Z,11Z)-eicosadienoyl-CoA + cholesterol => pmet_HMR_3650 | endoplasmic reticulum | - | - | -
(arm) | (5Z,8Z,11Z)-eicosatrienoyl-CoA + cholesterol => pmet_HMR_3651 | endoplasmic reticulum | - | - | -
(arm) | cholesterol + heneicosanoyl-CoA => pmet_HMR_3652 | endoplasmic reticulum | - | - | -
(arm) | cholesterol + docosanoyl-CoA => pmet_HMR_3653 | endoplasmic reticulum | - | - | -
(arm) | (13Z)-docosenoyl-CoA + cholesterol => pmet_HMR_3654 | endoplasmic reticulum | - | - | -
(arm) | (11Z)-docosenoyl-CoA + cholesterol => pmet_HMR_3655 | endoplasmic reticulum | - | - | -
(arm) | cholesterol + tricosanoyl-CoA => pmet_HMR_3656 | endoplasmic reticulum | - | - | -
(arm) | cholesterol + tetracosanoyl-CoA => pmet_HMR_3657 | endoplasmic reticulum | - | - | -
(arm) | (15Z)-tetracosenoyl-CoA + cholesterol => pmet_HMR_3658 | endoplasmic reticulum | - | - | -
(arm) | cholesterol + hexacosanoyl-CoA => pmet_HMR_3659 | endoplasmic reticulum | - | - | -
(arm) | cholesterol + hexacosenoyl-CoA => pmet_HMR_3660 | endoplasmic reticulum | - | - | -
(arm) | cholesterol + linolenoyl-CoA => pmet_HMR_3661 | endoplasmic reticulum | - | - | -
(arm) | (6Z,9Z,12Z,15Z)-octadecatetraenoyl-CoA + cholesterol => pmet_HMR_3662 | endoplasmic reticulum | - | - | -
(arm) | (8Z,11Z,14Z,17Z)-eicosatetraenoyl-CoA + cholesterol => pmet_HMR_3663 | endoplasmic reticulum | - | - | -
(arm) | (5Z,8Z,11Z,14Z,17Z)-eicosapentaenoyl-CoA + cholesterol => pmet_HMR_3664 | endoplasmic reticulum | - | - | -
(arm) | (7Z,10Z,13Z,16Z,19Z)-docosapentaenoyl-CoA + cholesterol => pmet_HMR_3665 | endoplasmic reticulum | - | - | -
(arm) | (9Z,12Z,15Z,18Z,21Z)-tetracosapentaenoyl-CoA + cholesterol => pmet_HMR_3666 | endoplasmic reticulum | - | - | -
(arm) | (6Z,9Z,12Z,15Z,18Z,21Z)-tetracosahexaenoyl-CoA + cholesterol => pmet_HMR_3667 | endoplasmic reticulum | - | - | -
(arm) | (4Z,7Z,10Z,13Z,16Z,19Z)-docosahexaenoyl-CoA + cholesterol => pmet_HMR_3668 | endoplasmic reticulum | - | - | -
(arm) | (11Z,14Z,17Z)-eicosatrienoyl-CoA + cholesterol => pmet_HMR_3669 | endoplasmic reticulum | - | - | -
(arm) | 13,16,19-docosatrienoyl-CoA + cholesterol => pmet_HMR_3670 | endoplasmic reticulum | - | - | -
(arm) | 10,13,16,19-docosatetraenoyl-CoA + cholesterol => pmet_HMR_3671 | endoplasmic reticulum | - | - | -
(arm) | 12,15,18,21-tetracosatetraenoyl-CoA + cholesterol => pmet_HMR_3672 | endoplasmic reticulum | - | - | -
(arm) | cholesterol + linoleoyl-CoA => pmet_HMR_3673 | endoplasmic reticulum | - | - | -
(arm) | cholesterol + gamma-linolenoyl-CoA => pmet_HMR_3674 | endoplasmic reticulum | - | - | -
(arm) | cholesterol + dihomo-gamma-linolenoyl-CoA => pmet_HMR_3675 | endoplasmic reticulum | - | - | -
(arm) | arachidonyl-CoA + cholesterol => pmet_HMR_3676 | endoplasmic reticulum | - | - | -
(arm) | (7Z,10Z,13Z,16Z)-docosatetraenoyl-CoA + cholesterol => pmet_HMR_3677 | endoplasmic reticulum | - | - | -
(arm) | (9Z,12Z,15Z,18Z)-tetracosatetraenoyl-CoA + cholesterol => pmet_HMR_3678 | endoplasmic reticulum | - | - | -
(arm) | (6Z,9Z,12Z,15Z,18Z)-tetracosapentaenoyl-CoA + cholesterol => pmet_HMR_3679 | endoplasmic reticulum | - | - | -
(arm) | (4Z,7Z,10Z,13Z,16Z)-docosapentaenoyl-CoA + cholesterol => pmet_HMR_3680 | endoplasmic reticulum | - | - | -
(arm) | (11Z,14Z)-eicosadienoyl-CoA + cholesterol => pmet_HMR_3681 | endoplasmic reticulum | - | - | -
(arm) | (13Z,16Z)-docosadienoyl-CoA + cholesterol => pmet_HMR_3682 | endoplasmic reticulum | - | - | -
(arm) | 10,13,16-docosatrienoyl-CoA + cholesterol => pmet_HMR_3683 | endoplasmic reticulum | - | - | -
(arm) | cholesterol-ester-laur + H2O => pmet_HMR_3684 | endoplasmic reticulum | - | - | -
(arm) | cholesterol-ester-tridec + H2O => pmet_HMR_3685 | endoplasmic reticulum | - | - | -
(arm) | cholesterol-ester-myrist + H2O => pmet_HMR_3686 | endoplasmic reticulum | - | - | -
(arm) | cholesterol-ester-9-tetrade + H2O => pmet_HMR_3687 | endoplasmic reticulum | - | - | -
(arm) | cholesterol-ester-7-tetrade + H2O => pmet_HMR_3688 | endoplasmic reticulum | - | - | -
(arm) | cholesterol-ester-5-tetra + H2O => pmet_HMR_3689 | endoplasmic reticulum | - | - | -
(arm) | cholesterol-ester-penta + H2O => pmet_HMR_3690 | endoplasmic reticulum | - | - | -
(arm) | cholesterol-ester-palm + H2O => pmet_HMR_3691 | endoplasmic reticulum | - | - | -
(arm) | cholesterol-ester-7-hexa + H2O => pmet_HMR_3692 | endoplasmic reticulum | - | - | -
(arm) | cholesterol-ester-palmn + H2O => pmet_HMR_3693 | endoplasmic reticulum | - | - | -
(arm) | cholesterol-ester-hepta + H2O => pmet_HMR_3694 | endoplasmic reticulum | - | - | -
(arm) | cholesterol-ester-10-hepta + H2O => pmet_HMR_3695 | endoplasmic reticulum | - | - | -
(arm) | cholesterol-ester-9-heptade + H2O => pmet_HMR_3696 | endoplasmic reticulum | - | - | -
(arm) | cholesterol-ester-stea + H2O => pmet_HMR_3697 | endoplasmic reticulum | - | - | -
(arm) | cholesterol-ester-13-octade + H2O => pmet_HMR_3698 | endoplasmic reticulum | - | - | -
(arm) | cholesterol-ester-cis-vac + H2O => pmet_HMR_3699 | endoplasmic reticulum | - | - | -
(arm) | cholesterol-ester-ol + H2O => pmet_HMR_3700 | endoplasmic reticulum | - | - | -
(arm) | cholesterol-ester-9-octa + H2O => pmet_HMR_3701 | endoplasmic reticulum | - | - | -
(arm) | cholesterol-ester-7-octade + H2O => pmet_HMR_3702 | endoplasmic reticulum | - | - | -
(arm) | cholesterol-ester-6,9-octa + H2O => pmet_HMR_3703 | endoplasmic reticulum | - | - | -
(arm) | cholesterol-ester-nanode + H2O => pmet_HMR_3704 | endoplasmic reticulum | - | - | -
(arm) | cholesterol-ester-eico + H2O => pmet_HMR_3705 | endoplasmic reticulum | - | - | -
(arm) | cholesterol-ester-13-eicose + H2O => pmet_HMR_3706 | endoplasmic reticulum | - | - | -
(arm) | cholesterol-ester-11-eico + H2O => pmet_HMR_3707 | endoplasmic reticulum | - | - | -
(arm) | cholesterol-ester-9-eicose + H2O => pmet_HMR_3708 | endoplasmic reticulum | - | - | -
(arm) | cholesterol-ester-8,11-eico + H2O => pmet_HMR_3709 | endoplasmic reticulum | - | - | -
(arm) | cholesterol-ester-5,8,11-eico + H2O => pmet_HMR_3710 | endoplasmic reticulum | - | - | -
(arm) | cholesterol-ester-heneico + H2O => pmet_HMR_3711 | endoplasmic reticulum | - | - | -
(arm) | cholesterol-ester-docosa + H2O => pmet_HMR_3712 | endoplasmic reticulum | - | - | -
(arm) | cholesterol-ester-13-docose + H2O => pmet_HMR_3713 | endoplasmic reticulum | - | - | -
(arm) | cholesterol-ester-11-docose + H2O => pmet_HMR_3714 | endoplasmic reticulum | - | - | -
(arm) | cholesterol-ester-trico + H2O => pmet_HMR_3715 | endoplasmic reticulum | - | - | -
(arm) | cholesterol-ester-tetraco + H2O => pmet_HMR_3716 | endoplasmic reticulum | - | - | -
(arm) | cholesterol-ester-15-tetra + H2O => pmet_HMR_3717 | endoplasmic reticulum | - | - | -
(arm) | cholesterol-ester-hexacosa + H2O => pmet_HMR_3718 | endoplasmic reticulum | - | - | -
(arm) | cholesterol-ester-hexecose + H2O => pmet_HMR_3719 | endoplasmic reticulum | - | - | -
(arm) | cholesterol-ester-linolen + H2O => pmet_HMR_3720 | endoplasmic reticulum | - | - | -
(arm) | cholesterol-ester-6,9,12,15-octa + H2O => pmet_HMR_3721 | endoplasmic reticulum | - | - | -
(arm) | cholesterol-ester-8,11,14,17-eico + H2O => pmet_HMR_3722 | endoplasmic reticulum | - | - | -
(arm) | cholesterol-ester-5,8,11,14,17-eico + H2O => pmet_HMR_3723 | endoplasmic reticulum | - | - | -
(arm) | cholesterol-ester-7,10,13,16,19-docosa + H2O => pmet_HMR_3724 | endoplasmic reticulum | - | - | -
(arm) | cholesterol-ester-9,12,15,18,21-tetra + H2O => pmet_HMR_3725 | endoplasmic reticulum | - | - | -
(arm) | cholesterol-ester-6,9,12,15,18,21-tetra + H2O => pmet_HMR_3726 | endoplasmic reticulum | - | - | -
(arm) | cholesterol-ester-4,7,10,13,16,19-doco + H2O => pmet_HMR_3727 | endoplasmic reticulum | - | - | -
(arm) | cholesterol-ester-11,14,17-eico + H2O => pmet_HMR_3728 | endoplasmic reticulum | - | - | -
(arm) | cholesterol-ester-13,16,19-doco + H2O => pmet_HMR_3729 | endoplasmic reticulum | - | - | -
(arm) | cholesterol-ester-10,13,16,19-docosa + H2O => pmet_HMR_3730 | endoplasmic reticulum | - | - | -
(arm) | cholesterol-ester-12,15,18,21-tetracosa + H2O => pmet_HMR_3731 | endoplasmic reticulum | - | - | -
(arm) | cholesterol-ester-lin + H2O => pmet_HMR_3732 | endoplasmic reticulum | - | - | -
(arm) | cholesterol-ester-gamma-lin + H2O => pmet_HMR_3733 | endoplasmic reticulum | - | - | -
(arm) | cholesterol-ester-dihomo-gamma + H2O => pmet_HMR_3734 | endoplasmic reticulum | - | - | -
(arm) | cholesterol-ester-arach + H2O => pmet_HMR_3735 | endoplasmic reticulum | - | - | -
(arm) | cholesterol-ester-7,10,13,16-docosa + H2O => pmet_HMR_3736 | endoplasmic reticulum | - | - | -
(arm) | cholesterol-ester-9,12,15,18-tetraco + H2O => pmet_HMR_3737 | endoplasmic reticulum | - | - | -
(arm) | cholesterol-ester-6,9,12,15,18-tetraco + H2O => pmet_HMR_3738 | endoplasmic reticulum | - | - | -
(arm) | cholesterol-ester-4,7,10,13,16-docosa + H2O => pmet_HMR_3739 | endoplasmic reticulum | - | - | -
(arm) | cholesterol-ester-11,14-eicosa + H2O => pmet_HMR_3740 | endoplasmic reticulum | - | - | -
(arm) | cholesterol-ester-13,16-docosa + H2O => pmet_HMR_3741 | endoplasmic reticulum | - | - | -
(arm) | cholesterol-ester-10,13,16-docosa + H2O => pmet_HMR_3742 | endoplasmic reticulum | - | - | -
(arm) | H2O + phytoceramide pool => pmet_HMR_0716 | cytosol | - | - | -
(arm) | ceramide pool + CoA => pmet_HMR_0733 | Golgi apparatus | - | - | -
(arm) | ceramide pool + PC-LD pool => pmet_HMR_0735 | Golgi apparatus | - | - | -
(arm) | ATP + sphinganine => pmet_HMR_0744 | cytosol | - | - | -
(arm) | H2O + sphinganine-1-phosphate => pmet_HMR_0746 | cytosol | - | - | -
(arm) | acyl-CoA-LD-SM pool + sphinganine => pmet_HMR_0750 | cytosol | - | - | -
(arm) | dihydroceramide pool + H2O => pmet_HMR_0753 | cytosol | - | - | -
(arm) | dihydroceramide pool + H+ + NADPH + O2 => pmet_HMR_0754 | cytosol | - | - | -
(arm) | ceramide pool + CoA => pmet_HMR_0758 | cytosol | - | - | -
(arm) | glucosylceramide pool + H2O => pmet_HMR_0762 | cytosol | - | - | -
(arm) | glucosylceramide pool + UDP-galactose => pmet_HMR_0765 | endoplasmic reticulum | - | - | -
(arm) | galactose + glucosylceramide pool => pmet_HMR_0766 | extracellular | - | - | -
(arm) | ceramide-1P pool + H2O => pmet_HMR_0767 | cytosol | - | - | -
(arm) | ATP + sphingosine => pmet_HMR_0773 | cytosol | - | - | -
(arm) | H2O + sphingosine-1-phosphate => pmet_HMR_0775 | cytosol | - | - | -
(arm) | CMP-N-acetylneuraminate + galactosylgloboside => pmet_HMR_8155 | Golgi apparatus | - | - | -
(arm) | CMP-N-acetylneuraminate + GA1 => pmet_HMR_8167 | Golgi apparatus | - | - | -
(arm) | CMP-N-acetylneuraminate + GM1b => pmet_HMR_8168 | Golgi apparatus | - | - | -
(arm) | CMP-N-acetylneuraminate + GM1 => pmet_HMR_8188 | Golgi apparatus | - | - | -
(arm) | CMP-N-acetylneuraminate + GD1b => pmet_HMR_8189 | Golgi apparatus | - | - | -
(arm) | galactosylgloboside + GDP-L-fucose => pmet_HMR_8221 | Golgi apparatus | - | - | -
(arm) | H2O + sphingosylphosphorylcholine => pmet_HMR_8246 | cytosol | - | - | -
(arm) | glyceraldehyde + H+ + NADPH => pmet_HMR_0453 | cytosol | - | - | -
(arm) | glyceraldehyde + H2O + NAD+ => pmet_HMR_0456 | cytosol | - | - | -
(arm) | glycerol + NADP+ => pmet_HMR_0458 | mitochondria | - | - | -
(arm) | glyceraldehyde + H2O + NAD+ => pmet_HMR_0459 | mitochondria | - | - | -
(arm) | H2O + PC-LD pool => pmet_HMR_0463 | endoplasmic reticulum | - | - | -
(arm) | lauroyl-CoA + sn-glycerol-3-phosphate => pmet_HMR_0486 | cytosol | - | - | -
(arm) | sn-glycerol-3-phosphate + tridecanoyl-CoA => pmet_HMR_0487 | cytosol | - | - | -
(arm) | myristoyl-CoA + sn-glycerol-3-phosphate => pmet_HMR_0488 | cytosol | - | - | -
(arm) | (9E)-tetradecenoyl-CoA + sn-glycerol-3-phosphate => pmet_HMR_0489 | cytosol | - | - | -
(arm) | (7Z)-tetradecenoyl-CoA + sn-glycerol-3-phosphate => pmet_HMR_0490 | cytosol | - | - | -
(arm) | 5-tetradecenoyl-CoA + sn-glycerol-3-phosphate => pmet_HMR_0491 | cytosol | - | - | -
(arm) | pentadecanoyl-CoA + sn-glycerol-3-phosphate => pmet_HMR_0492 | cytosol | - | - | -
(arm) | palmitoyl-CoA + sn-glycerol-3-phosphate => pmet_HMR_0493 | cytosol | - | - | -
(arm) | palmitoleoyl-CoA + sn-glycerol-3-phosphate => pmet_HMR_0494 | cytosol | - | - | -
(arm) | 7-hexadecenoyl-CoA + sn-glycerol-3-phosphate => pmet_HMR_0495 | cytosol | - | - | -
(arm) | heptadecanoyl-CoA + sn-glycerol-3-phosphate => pmet_HMR_0496 | cytosol | - | - | -
(arm) | (10Z)-heptadecenoyl-CoA + sn-glycerol-3-phosphate => pmet_HMR_0497 | cytosol | - | - | -
(arm) | 9-heptadecenoyl-CoA + sn-glycerol-3-phosphate => pmet_HMR_0498 | cytosol | - | - | -
(arm) | sn-glycerol-3-phosphate + stearoyl-CoA => pmet_HMR_0499 | cytosol | - | - | -
(arm) | (13Z)-octadecenoyl-CoA + sn-glycerol-3-phosphate => pmet_HMR_0500 | cytosol | - | - | -
(arm) | cis-vaccenoyl-CoA + sn-glycerol-3-phosphate => pmet_HMR_0501 | cytosol | - | - | -
(arm) | oleoyl-CoA + sn-glycerol-3-phosphate => pmet_HMR_0502 | cytosol | - | - | -
(arm) | (9E)-octadecenoyl-CoA + sn-glycerol-3-phosphate => pmet_HMR_0503 | cytosol | - | - | -
(arm) | (7Z)-octadecenoyl-CoA + sn-glycerol-3-phosphate => pmet_HMR_0504 | cytosol | - | - | -
(arm) | (6Z,9Z)-octadecadienoyl-CoA + sn-glycerol-3-phosphate => pmet_HMR_0505 | cytosol | - | - | -
(arm) | nonadecanoyl-CoA + sn-glycerol-3-phosphate => pmet_HMR_0506 | cytosol | - | - | -
(arm) | eicosanoyl-CoA + sn-glycerol-3-phosphate => pmet_HMR_0507 | cytosol | - | - | -
(arm) | (13Z)-eicosenoyl-CoA + sn-glycerol-3-phosphate => pmet_HMR_0508 | cytosol | - | - | -
(arm) | (11Z)-eicosenoyl-CoA + sn-glycerol-3-phosphate => pmet_HMR_0509 | cytosol | - | - | -
(arm) | 9-eicosenoyl-CoA + sn-glycerol-3-phosphate => pmet_HMR_0510 | cytosol | - | - | -
(arm) | (8Z,11Z)-eicosadienoyl-CoA + sn-glycerol-3-phosphate => pmet_HMR_0511 | cytosol | - | - | -
(arm) | (5Z,8Z,11Z)-eicosatrienoyl-CoA + sn-glycerol-3-phosphate => pmet_HMR_0512 | cytosol | - | - | -
(arm) | heneicosanoyl-CoA + sn-glycerol-3-phosphate => pmet_HMR_0513 | cytosol | - | - | -
(arm) | docosanoyl-CoA + sn-glycerol-3-phosphate => pmet_HMR_0514 | cytosol | - | - | -
(arm) | (13Z)-docosenoyl-CoA + sn-glycerol-3-phosphate => pmet_HMR_0515 | cytosol | - | - | -
(arm) | (11Z)-docosenoyl-CoA + sn-glycerol-3-phosphate => pmet_HMR_0516 | cytosol | - | - | -
(arm) | sn-glycerol-3-phosphate + tricosanoyl-CoA => pmet_HMR_0517 | cytosol | - | - | -
(arm) | sn-glycerol-3-phosphate + tetracosanoyl-CoA => pmet_HMR_0518 | cytosol | - | - | -
(arm) | (15Z)-tetracosenoyl-CoA + sn-glycerol-3-phosphate => pmet_HMR_0519 | cytosol | - | - | -
(arm) | hexacosanoyl-CoA + sn-glycerol-3-phosphate => pmet_HMR_0520 | cytosol | - | - | -
(arm) | hexacosenoyl-CoA + sn-glycerol-3-phosphate => pmet_HMR_0521 | cytosol | - | - | -
(arm) | linolenoyl-CoA + sn-glycerol-3-phosphate => pmet_HMR_0522 | cytosol | - | - | -
(arm) | (6Z,9Z,12Z,15Z)-octadecatetraenoyl-CoA + sn-glycerol-3-phosphate => pmet_HMR_0523 | cytosol | - | - | -
(arm) | (8Z,11Z,14Z,17Z)-eicosatetraenoyl-CoA + sn-glycerol-3-phosphate => pmet_HMR_0524 | cytosol | - | - | -
(arm) | (5Z,8Z,11Z,14Z,17Z)-eicosapentaenoyl-CoA + sn-glycerol-3-phosphate => pmet_HMR_0525 | cytosol | - | - | -
(arm) | (7Z,10Z,13Z,16Z,19Z)-docosapentaenoyl-CoA + sn-glycerol-3-phosphate => pmet_HMR_0526 | cytosol | - | - | -
(arm) | (9Z,12Z,15Z,18Z,21Z)-tetracosapentaenoyl-CoA + sn-glycerol-3-phosphate => pmet_HMR_0527 | cytosol | - | - | -
(arm) | (6Z,9Z,12Z,15Z,18Z,21Z)-tetracosahexaenoyl-CoA + sn-glycerol-3-phosphate => pmet_HMR_0528 | cytosol | - | - | -
(arm) | (4Z,7Z,10Z,13Z,16Z,19Z)-docosahexaenoyl-CoA + sn-glycerol-3-phosphate => pmet_HMR_0529 | cytosol | - | - | -
(arm) | (11Z,14Z,17Z)-eicosatrienoyl-CoA + sn-glycerol-3-phosphate => pmet_HMR_0530 | cytosol | - | - | -
(arm) | 13,16,19-docosatrienoyl-CoA + sn-glycerol-3-phosphate => pmet_HMR_0531 | cytosol | - | - | -
(arm) | 10,13,16,19-docosatetraenoyl-CoA + sn-glycerol-3-phosphate => pmet_HMR_0532 | cytosol | - | - | -
(arm) | 12,15,18,21-tetracosatetraenoyl-CoA + sn-glycerol-3-phosphate => pmet_HMR_0533 | cytosol | - | - | -
(arm) | linoleoyl-CoA + sn-glycerol-3-phosphate => pmet_HMR_0534 | cytosol | - | - | -
(arm) | gamma-linolenoyl-CoA + sn-glycerol-3-phosphate => pmet_HMR_0535 | cytosol | - | - | -
(arm) | dihomo-gamma-linolenoyl-CoA + sn-glycerol-3-phosphate => pmet_HMR_0536 | cytosol | - | - | -
(arm) | arachidonyl-CoA + sn-glycerol-3-phosphate => pmet_HMR_0537 | cytosol | - | - | -
(arm) | (7Z,10Z,13Z,16Z)-docosatetraenoyl-CoA + sn-glycerol-3-phosphate => pmet_HMR_0538 | cytosol | - | - | -
(arm) | (9Z,12Z,15Z,18Z)-tetracosatetraenoyl-CoA + sn-glycerol-3-phosphate => pmet_HMR_0539 | cytosol | - | - | -
(arm) | (6Z,9Z,12Z,15Z,18Z)-tetracosapentaenoyl-CoA + sn-glycerol-3-phosphate => pmet_HMR_0540 | cytosol | - | - | -
(arm) | (4Z,7Z,10Z,13Z,16Z)-docosapentaenoyl-CoA + sn-glycerol-3-phosphate => pmet_HMR_0541 | cytosol | - | - | -
(arm) | (11Z,14Z)-eicosadienoyl-CoA + sn-glycerol-3-phosphate => pmet_HMR_0542 | cytosol | - | - | -
(arm) | (13Z,16Z)-docosadienoyl-CoA + sn-glycerol-3-phosphate => pmet_HMR_0543 | cytosol | - | - | -
(arm) | 10,13,16-docosatrienoyl-CoA + sn-glycerol-3-phosphate => pmet_HMR_0544 | cytosol | - | - | -
(arm) | 1-acylglycerol-3P-LD-TG1 pool + acyl-CoA-LD-TG2 pool => pmet_HMR_0588 | cytosol | - | - | -
(arm) | H2O + phosphatidate-LD-TAG pool => pmet_HMR_0596 | cytosol | - | - | -
(arm) | DHAP + H2O => pmet_HMR_4390 | extracellular | - | - | -
(arm) | H2O + PC-LD pool => pmet_HMR_5254 | lysosome | - | - | -
(arm) | 1-alkyl-2-acylglycerol + CDP-ethanolamine => pmet_HMR_7599 | cytosol | - | - | -
(arm) | ATP + glycerol => pmet_HMR_0448 | mitochondria | - | - | -
(arm) | ATP + glycerol => pmet_HMR_0450 | cytosol | - | - | -
(arm) | 1,2-diacylglycerol-bile-PC pool + CDP-choline + H+ => pmet_HMR_0468 | cytosol | - | - | -
(arm) | DHAP + H+ + NADH => pmet_HMR_0479 | cytosol | - | - | -
(arm) | DHAP + H+ + NADH => pmet_HMR_0481 | peroxisome | - | - | -
(No1) | 2.52525e-05 prot_Q8N335 + pmet_HMR_0481 => NAD+ + sn-glycerol-3-phosphate | peroxisome | - | - | -
(No2) | 2.52525e-05 prot_P21695 + pmet_HMR_0481 => NAD+ + sn-glycerol-3-phosphate | peroxisome | - | - | -
(arm) | acyl-CoA-CL pool + sn-glycerol-3-phosphate => pmet_HMR_0579 | mitochondria | - | - | -
(arm) | 1-acylglycerol-3P-CL pool + acyl-CoA-CL pool => pmet_HMR_0580 | mitochondria | - | - | -
(arm) | CTP + phosphatidate-CL pool => pmet_HMR_0581 | mitochondria | - | - | -
(arm) | 1-acylglycerol-3P-LD-PC pool + acyl-CoA-LD-PC pool => pmet_HMR_0589 | cytosol | - | - | -
(arm) | 1-acylglycerol-3P-LD-PE pool + acyl-CoA-LD-PE pool => pmet_HMR_0590 | cytosol | - | - | -
(arm) | 1-acylglycerol-3P-LD-PS pool + acyl-CoA-LD-PS pool => pmet_HMR_0591 | cytosol | - | - | -
(arm) | 1-acylglycerol-3P-LD-PI pool + acyl-CoA-LD-PI pool => pmet_HMR_0592 | cytosol | - | - | -
(arm) | 1-acylglycerol-3P-LD-SM pool + acyl-CoA-LD-SM pool => pmet_HMR_0593 | cytosol | - | - | -
(arm) | 1-acylglycerol-3P-bile-PC pool + acyl-CoA-bile-PC pool => pmet_HMR_0594 | cytosol | - | - | -
(arm) | H2O + phosphatidate-LD-PC pool => pmet_HMR_0597 | cytosol | - | - | -
(arm) | H2O + phosphatidate-LD-PE pool => pmet_HMR_0598 | cytosol | - | - | -
(arm) | H2O + phosphatidate-LD-PS pool => pmet_HMR_0599 | cytosol | - | - | -
(arm) | H2O + phosphatidate-LD-PI pool => pmet_HMR_0600 | cytosol | - | - | -
(arm) | H2O + phosphatidate-LD-SM pool => pmet_HMR_0601 | cytosol | - | - | -
(arm) | H2O + phosphatidate-bile-PC pool => pmet_HMR_0602 | cytosol | - | - | -